1,3-propanediol biosynthesis (engineered) in an organism or community that the file does not name
Subsystem of SRR22360824_bin.17 (ParkinsonLab/Chicken_microbiome), a genome-scale metabolic model of an organism or community that the file does not name. It holds 25 reactions and 5 genes.

1. D-glucose-6-phosphate aldose-ketose-isomerase, EC 5.3.1.9
   D-glucose-6-phosphate <-> D-fructose-6-phosphate  (cytosol)
   Genes: k141_134918_32106_30838

2. ATP:D-fructose-6-phosphate 1-phosphotransferase, EC 2.7.1.11
   ATP + D-fructose-6-phosphate -> H+ + ADP + D-fructose-1,6-bisphosphate  (cytosol)
   Genes: k141_156743_3586_4722

3. D-fructose-1,6-bisphosphate D-glyceraldehyde-3-phosphate-lyase (glycerone-phosphate-forming), EC 4.1.2.13, 4.1.2.7
   D-fructose-1,6-bisphosphate <-> Glycerone-phosphate + Glyceraldehyde3-phosphate  (cytosol)
   Genes: k141_42519_66160_67083

4. sn-Glycerol-3-phosphate:NAD+ 2-oxidoreductase, EC 1.1.1.94
   H+ + NADH + Glycerone-phosphate -> NAD + Glycerol-3-phosphate  (cytosol)
   Genes: k141_76664_6657_7637

5. Sedoheptulose 1,7-bisphosphate D-glyceraldehyde-3-phosphate-lyase, EC 4.1.2.13, 4.1.2.7
   Sedoheptulose 1,7-bisphosphate <-> Glycerone-phosphate + D-Erythrose4-phosphate  (cytosol)
   Genes: k141_42519_66160_67083

6. D-Fructose 1-phosphate D-glyceraldehyde-3-phosphate-lyase, EC 4.1.2.13, 4.1.2.7
   D-fructose-1-phosphate <-> Glycerone-phosphate + D-Glyceraldehyde  (cytosol)
   Genes: k141_42519_66160_67083

7. beta-D-fructose-1,6-bisphosphate D-glyceraldehyde-3-phosphate-lyase (glycerone-phosphate-forming), EC 4.1.2.13, 4.1.2.7
   1,6-di-O-phosphonato-beta-D-fructofuranose <-> Glycerone-phosphate + Glyceraldehyde3-phosphate  (cytosol)
   Genes: k141_42519_66160_67083

8. CTP:D-fructose-6-phosphate 1-phosphotransferase, EC 2.7.1.11
   CTP + D-fructose-6-phosphate -> H+ + CDP + D-fructose-1,6-bisphosphate  (cytosol)
   Genes: k141_156743_3586_4722

9. UTP:D-fructose-6-phosphate 1-phosphotransferase, EC 2.7.1.11
   UTP + D-fructose-6-phosphate -> H+ + UDP + D-fructose-1,6-bisphosphate  (cytosol)
   Genes: k141_156743_3586_4722

10. ITP:D-fructose-6-phosphate 1-phosphotransferase, EC 2.7.1.11
   ITP + D-fructose-6-phosphate -> H+ + IDP + D-fructose-1,6-bisphosphate  (cytosol)
   Genes: k141_156743_3586_4722

11. beta-D-Glucose 6-phosphate ketol-isomerase, EC 5.3.1.9
   beta-D-Glucose 6-phosphate <-> D-fructose-6-phosphate  (cytosol)
   Genes: k141_134918_32106_30838

12. ATP:Sedoheptulose 7-phosphate 1-phosphotransferase, EC 2.7.1.11
   ATP + Sedoheptulose7-phosphate -> H+ + ADP + Sedoheptulose 1,7-bisphosphate  (cytosol)
   Genes: k141_156743_3586_4722

13. CTP:Sedoheptulose 7-phosphate 1-phosphotransferase, EC 2.7.1.11
   CTP + Sedoheptulose7-phosphate -> H+ + CDP + Sedoheptulose 1,7-bisphosphate  (cytosol)
   Genes: k141_156743_3586_4722

14. UTP:Sedoheptulose 7-phosphate 1-phosphotransferase, EC 2.7.1.11
   UTP + Sedoheptulose7-phosphate -> H+ + UDP + Sedoheptulose 1,7-bisphosphate  (cytosol)
   Genes: k141_156743_3586_4722

15. ITP:Sedoheptulose 7-phosphate 1-phosphotransferase, EC 2.7.1.11
   ITP + Sedoheptulose7-phosphate -> H+ + IDP + Sedoheptulose 1,7-bisphosphate  (cytosol)
   Genes: k141_156743_3586_4722

16. alpha-D-Glucose 6-phosphate ketol-isomerase, EC 5.3.1.9
   D-glucose-6-phosphate <-> beta-D-Glucose 6-phosphate  (cytosol)
   Genes: k141_134918_32106_30838

17. ATP:D-tagatose-6-phosphate 1-phosphotransferase, EC 2.7.1.11
   ATP + D-Tagatose 6-phosphate -> H+ + ADP + D-Tagatose 1,6-biphosphate  (cytosol)
   Genes: k141_132413_5623_6561 or k141_156743_3586_4722

18. CTP:D-Tagatose 6-phosphate 1-phosphotransferase, EC 2.7.1.11
   CTP + D-Tagatose 6-phosphate -> H+ + CDP + D-Tagatose 1,6-biphosphate  (cytosol)
   Genes: k141_156743_3586_4722

19. UTP:D-Tagatose 6-phosphate 1-phosphotransferase, EC 2.7.1.11
   UTP + D-Tagatose 6-phosphate -> H+ + UDP + D-Tagatose 1,6-biphosphate  (cytosol)
   Genes: k141_156743_3586_4722

20. ITP:D-Tagatose 6-phosphate 1-phosphotransferase, EC 2.7.1.11
   ITP + D-Tagatose 6-phosphate -> H+ + IDP + D-Tagatose 1,6-biphosphate  (cytosol)
   Genes: k141_156743_3586_4722

21. alpha-D-Glucose 6-phosphate ketol-isomerase, EC 5.3.1.9
   6-O-phosphonato-alpha-D-glucopyranose <-> 6-O-phosphonato-beta-D-fructofuranose  (cytosol)
   Genes: k141_134918_32106_30838

22. CTP:D-fructose-6-phosphate 1-phosphotransferase, EC 2.7.1.11
   CTP + 6-O-phosphonato-beta-D-fructofuranose -> H+ + CDP + 1,6-di-O-phosphonato-beta-D-fructofuranose  (cytosol)
   Genes: k141_156743_3586_4722

23. UTP:D-fructose-6-phosphate 1-phosphotransferase, EC 2.7.1.11
   UTP + 6-O-phosphonato-beta-D-fructofuranose -> H+ + UDP + 1,6-di-O-phosphonato-beta-D-fructofuranose  (cytosol)
   Genes: k141_156743_3586_4722

24. ITP:D-fructose-6-phosphate 1-phosphotransferase, EC 2.7.1.11
   ITP + 6-O-phosphonato-beta-D-fructofuranose -> H+ + IDP + 1,6-di-O-phosphonato-beta-D-fructofuranose  (cytosol)
   Genes: k141_156743_3586_4722

25. ATP:D-fructose-6-phosphate 1-phosphotransferase, EC 2.7.1.11
   ATP + 6-O-phosphonato-beta-D-fructofuranose -> H+ + ADP + 1,6-di-O-phosphonato-beta-D-fructofuranose  (cytosol)
   Genes: k141_156743_3586_4722